AGORA2 Acinetobacter baumannii Canada BC1: genome-scale metabolic model of Acinetobacter baumannii Canada BC1 (version 2.01)
AGORA2 reconstructs the metabolism of human-associated microbes: drafts from KBase/ModelSEED refined with the DEMETER pipeline (Heinken et al. 2023, PMID 36658342).

The model has 1556 reactions, 1352 metabolites and 813 genes. Metabolites by compartment: cytosol 1072, extracellular space 140, periplasm 140.

Subsystems (reactions, genes):
- Transport, periplasmatic: 301, 0
- Glycerophospholipid metabolism: 181, 23
- Exchange/demand reaction: 154, 108
- Fatty acid synthesis: 131, 28
- Nucleotide interconversion: 56, 30
- Valine, leucine, and isoleucine metabolism: 36, 45
- Cell wall biosynthesis: 34, 20
- Lipopolysaccharide biosynthesis: 30, 11
- Arginine and proline metabolism: 26, 33
- Glycolysis/gluconeogenesis: 25, 34
- Ubiquinone and other terpenoid-quinone biosynthesis: 23, 11
- Folate metabolism: 23, 20
- Methionine and cysteine metabolism: 22, 26
- Glycine, serine, alanine, and threonine metabolism: 22, 25
- Citric acid cycle: 21, 23
- NAD metabolism: 19, 19
- Reactions with no subsystem: 19, 7
- Pyruvate metabolism: 18, 25
- Peptide metabolism: 18, 6
- Phenylalanine metabolism: 18, 25
- Histidine metabolism: 17, 23
- Pentose phosphate pathway: 16, 15
- Biotin metabolism: 15, 7
- Terpenoid backbone biosynthesis: 14, 8
- Glyoxylate and dicarboxylate metabolism: 14, 18
- Purine catabolism: 13, 13
- Vitamin B12 metabolism: 13, 7
- Thiamine metabolism: 13, 14
- Vitamin B2 metabolism: 13, 12
- Butanoate metabolism: 12, 25
- Purine synthesis: 12, 11
- Benzoate degradation: 11, 18
- Lysine metabolism: 11, 18
- Glutamate metabolism: 11, 13
- Tryptophan metabolism: 11, 20
- CoA synthesis: 11, 8
- Vitamin B6 metabolism: 10, 8
- Alanine and aspartate metabolism: 10, 19
- Tyrosine metabolism: 9, 15
- Pyrimidine synthesis: 9, 17
- Heme synthesis: 9, 8
- Propanoate metabolism: 8, 10
- Fatty acid oxidation: 8, 10
- Sulfur metabolism: 8, 11
- Pyrimidine catabolism: 8, 5
- Glutathione metabolism: 7, 11
- Urea cycle: 7, 9
- Aminosugar metabolism: 7, 7
- Drug metabolism: 6, 2
- Beta-alanine metabolism: 5, 10
- Ascorbate and aldarate metabolism: 5, 4
- Unassigned: 5, 4
- Pentose and glucuronate interconversions: 4, 7
- Fructose and mannose metabolism: 4, 5
- Naphthalene degradation: 4, 2
- Others: 4, 8
- Tetrahydrobiopterin metabolism: 3, 3
- Cholesterol metabolism: 3, 2
- Nucleotide salvage pathway: 3, 2
- Inositol phosphate metabolism: 3, 1
- Nitrogen metabolism: 3, 3
- ROS detoxification: 3, 7
- Polycyclic aromatic hydrocarbon degradation: 2, 1
- Nucleotide sugar metabolism: 2, 0
- Galactose metabolism: 2, 3
- tRNA Charging: 2, 2
- Starch and sucrose metabolism: 2, 2
- Carbon fixation pathways in prokaryotes: 1, 6
- Phosphonate and phosphinate metabolism: 1, 1
- Miscellaneous: 1, 2
- Biosynthesis of siderophore group nonribosomal peptides: 1, 1
- Transport, extracellular: 1, 1
- Aminophosphonate metabolism: 1, 1
- Oxidative phosphorylation: 1, 1